Peptidoglycan biosynthesis in Campylobacter jejuni subsp. jejuni NCTC 11168 = ATCC 700819
Subsystem of KBase model GCF_000009085.1, a genome-scale metabolic model of Campylobacter jejuni subsp. jejuni NCTC 11168 = ATCC 700819. It holds 7 reactions and 4 genes.
The model file names no subsystems; reactions are grouped by the subsystem or pathway that their identifiers have in BiGG, VMH, KEGG or MetaCyc, so a group may be only a fragment of its pathway.

- H2O + Bactoprenyl diphosphate -> Phosphate + 2 H+ + Undecaprenylphosphate in the cytosol. Undecaprenyl-diphosphate phosphohydrolase (EC 3.6.1.27), encoded by uppP.
- Undecaprenylphosphate + UDPMurAc(oyl-L-Ala-D-gamma-Glu-L-Lys-D-Ala-D-Ala) <-> UMP + MurAc(oyl-L-Ala-D-gamma-Glu-L-Lys-D-Ala-D-Ala)-diphospho- undecaprenol in the cytosol. UDPMurAc(oyl-L-Ala-D-gamma-Glu-L-Lys-D-Ala-D-Ala):undecaprenyl-phosphate phospho-N-acetylmuramoyl-pentapeptide-transferase (EC 2.7.8.13), encoded by mraY.
- Undecaprenylphosphate + UDP-N-acetylmuramoyl-L-alanyl-D-glutamyl-6-carboxy-L-lysyl-D-alanyl- D-alanine <-> UMP + Undecaprenyl-diphospho-N-acetylmuramoyl-L-alanyl-D-glutamyl-meso-2-6-diaminopimeloyl-D-alanyl-D-alanine in the cytosol. UDP-N-acetylmuramoyl-L-alanyl-gamma-D-glutamyl-meso-2,6-diaminopimeloyl-D-alanyl-D-alanine:undecaprenyl-phosphate phospho-N-acetylmuramoyl-pentapeptide-transferase (EC 2.7.8.13), encoded by mraY.
- UDP-N-acetylglucosamine + Undecaprenyl-diphospho-N-acetylmuramoyl-L-alanyl-D-glutamyl-meso-2-6-diaminopimeloyl-D-alanyl-D-alanine <-> UDP + Undecaprenyl-diphospho-N-acetylmuramoyl--N-acetylglucosamine-L-ala-D-glu-meso-2-6-diaminopimeloyl-D-ala-D-ala in the cytosol. UDP-N-acetyl-D-glucosamine:undecaprenyl-diphospho-N-acetylmuramoyl-L-alanyl-gamma-D-glutamyl-meso-2,6-diaminopimeloyl-D-alanyl-D-alanine 4-beta-N-acetylglucosaminlytransferase (EC 2.4.1.227), encoded by murG.
- ATP + NH3 + Undecaprenyl-diphospho-N-acetylmuramoyl--N-acetylglucosamine-L-ala-D-glu-meso-2-6-diaminopimeloyl-D-ala-D-ala -> ADP + Phosphate + H+ + Undecaprenyl-diphospho-N-acetylmuramoyl-(N-acetylglucosamine)-L-alanyl-D-glutaminyl-meso-2,6-diaminopimeloyl-D-alanyl-D-alanine in the cytosol. Undecaprenyl-diphospho-N-acetylmuramoyl-(N-acetylglucosamine)- (EC 6.3.1.2), encoded by glnA.
- UDP-N-acetylglucosamine + MurAc(oyl-L-Ala-D-gamma-Glu-L-Lys-D-Ala-D-Ala)-diphospho- undecaprenol <-> UDP + Undecaprenyl-diphospho-N-acetylmuramoyl-(N-acetylglucosamine)-L-alanyl-gamma-D-glutamyl-L-lysyl-D-alanyl-D-alanine in the cytosol. UDP-N-acetyl-D-glucosamine:N-acetyl-alpha-D-muramyl(oyl-L-Ala-gamma-D-Glu-L-Lys-D-Ala-D-Ala)-diphosphoundecaprenol 4-beta-N-acetylglucosaminlytransferase (EC 2.4.1.227), encoded by murG.
- ATP + NH3 + Undecaprenyl-diphospho-N-acetylmuramoyl-(N-acetylglucosamine)-L-alanyl-gamma-D-glutamyl-L-lysyl-D-alanyl-D-alanine -> ADP + Phosphate + H+ + Undecaprenyl-diphospho-N-acetylmuramoyl-(N-acetylglucosamine)-L-alanyl-D-isoglutaminyl-L-lysyl-D-alanyl-D-alanine in the cytosol. Undecaprenyl-diphospho-N-acetylmuramoyl-(N-acetylglucosamine)-L-alanyl-gamma-D-glutamyl-L-lysyl-D-alanyl-D-alanine:ammonia ligase (ADP-forming) (EC 6.3.5.-), encoded by glnA.